Cardiolipin Biosynthesis CL(13:0/i-13:0/i-14:0/i-22:0) (SMP0197265)

Organism: Homo sapiens
Category: Metabolite Pathway / Metabolic

Description:
Cardiolipin (CL) is an important component of the inner mitochondrial membrane where it constitutes about 20% of the total lipid composition. It is essential for the optimal function of numerous enzymes that are involved in mitochondrial energy metabolism (Wikipedia). Cardiolipin biosynthesis occurs mainly in the mitochondria, but there also exists an alternative synthesis route for CDP-diacylglycerol that takes place in the endoplasmic reticulum. This second route may supplement this pathway. All membrane-localized enzymes are coloured dark green in the image. First, dihydroxyacetone phosphate (or glycerone phosphate) from glycolysis is used by the cytosolic enzyme glycerol-3-phosphate dehydrogenase [NAD(+)] to synthesize sn-glycerol 3-phosphate. Second, the mitochondrial outer membrane enzyme glycerol-3-phosphate acyltransferase esterifies an acyl-group to the sn-1 position of sn-glycerol 3-phosphate to form 1-acyl-sn-glycerol 3-phosphate (lysophosphatidic acid or LPA). Third, the enzyme 1-acyl-sn-glycerol-3-phosphate acyltransferase converts LPA into phosphatidic acid (PA or 1,2-diacyl-sn-glycerol 3-phosphate) by esterifying an acyl-group to the sn-2 position of the glycerol backbone. PA is then transferred to the inner mitochondrial membrane to continue cardiolipin synthesis. Fourth, magnesium-dependent phosphatidate cytidylyltransferase catalyzes the conversion of PA into CDP-diacylglycerol. Fifth, CDP-diacylglycerol--glycerol-3-phosphate 3-phosphatidyltransferase synthesizes phosphatidylglycerophosphate (PGP). Sixth, phosphatidylglycerophosphatase and protein-tyrosine phosphatase dephosphorylates PGP to form phosphatidylglycerol (PG). Last, cardiolipin synthase catalyzes the synthesis of cardiolipin by transferring a phosphatidyl group from a second CDP-diacylglycerol to PG. It requires a divalent metal cation cofactor.

Proteins:
Glycerol-3-phosphate dehydrogenase [NAD(+)], cytoplasmic (GPD1, P21695); 1-Acyl-sn-glycerol-3-phosphate acyltransferase epsilon (AGPAT5, Q9NUQ2); Phosphatidate cytidylyltransferase 2 (CDS2, O95674); CDP-diacylglycerol--glycerol-3-phosphate 3-phosphatidyltransferase, mitochondrial (PGS1, Q32NB8); Phosphatidylglycerophosphatase and protein-tyrosine phosphatase 1 (PTPMT1, Q8WUK0); Cardiolipin synthase (CRLS1, Q9UJA2); Glycerol-3-phosphate acyltransferase

Genes in the diagram:
GPAM

Metabolites:
CDP-DG(i-14:0/i-22:0); Coenzyme A; Cytidine monophosphate; Cytidine triphosphate; Dihydroxyacetone phosphate; Glycerol 3-phosphate; Hydrogen Ion; Isotridecanoyl-CoA; NAD; NADH; PG(16:0/16:0); Phosphate; Pyrophosphate; Tridecanoyl-CoA; Water

Reactions among these elements:
1. Dihydroxyacetone phosphate + NADH => Glycerol 3-phosphate + NAD; catalyst: Glycerol-3-phosphate dehydrogenase [NAD(+)], cytoplasmic (GPD1)

References:
PMID 16678169, PMID 21173190, PMID 22409430, PMID 18238778, PMID 24549054, PMID 7772607, PMID 14702039, PMID 17974005